Model Exported from COBRA Toolbox (jensenlab/BacterAI): genome-scale metabolic model of an organism or community that the file does not name
File iSMUv01_CDM_LOO_v2.xml in the GitHub repository jensenlab/BacterAI.

The model has 654 reactions, 542 metabolites and 513 genes. Metabolites by compartment: cytosol 435, extracellular space 107.
The model file names no subsystems; reactions are grouped by the subsystem or pathway that their identifiers have in BiGG, VMH, KEGG or MetaCyc, so a group may be only a fragment of its pathway.

Subsystems (reactions, genes):
- Transport: 111, 123
- Exchange and demand reactions: 79, 0
- Reactions with no subsystem: 46, 46
- Pyrimidine metabolism: 45, 29
- Purine metabolism: 42, 41
- Fatty acid biosynthesis: 36, 13
- Galactose metabolism: 18, 13
- Starch and sucrose metabolism: 18, 18
- Phenylalanine, tyrosine and tryptophan biosynthesis: 15, 17
- Alanine, aspartate and glutamate metabolism: 13, 12
- Cysteine and methionine metabolism: 13, 13
- Glycolysis / Gluconeogenesis: 12, 13
- Glycine, serine and threonine metabolism: 12, 12
- One carbon pool by folate: 12, 6
- Valine, leucine and isoleucine biosynthesis: 12, 9
- Arginine and proline metabolism: 11, 10
- Folate biosynthesis: 11, 10
- Pentose phosphate pathway: 9, 10
- Terpenoid backbone biosynthesis: 9, 7
- Amino sugar and nucleotide sugar metabolism: 8, 8
- Histidine metabolism: 8, 10
- Peptidoglycan biosynthesis: 8, 9
- Lysine biosynthesis: 7, 7
- Glycerophospholipid metabolism: 7, 7
- Pantothenate and CoA biosynthesis: 6, 7
- Nicotinate and nicotinamide metabolism: 6, 7
- Pyruvate metabolism: 6, 5
- Glutathione metabolism: 5, 7
- Streptomycin biosynthesis: 5, 5
- Citrate cycle (TCA cycle): 5, 4
- Butanoate metabolism: 5, 3
- Pentose and glucuronate interconversions: 4, 4
- Aminoacyl-tRNA biosynthesis: 4, 4
- D-Glutamine and D-glutamate metabolism: 3, 3
- Thiamine metabolism: 3, 2
- Glycerolipid metabolism: 3, 4
- Valine, leucine and isoleucine degradation: 3, 1
- Fructose and mannose metabolism: 3, 4
- Methane metabolism: 3, 3
- Vitamin B6 metabolism: 3, 2
- Riboflavin metabolism: 2, 1
- Phenylalanine metabolism: 2, 2
- Taurine and hypotaurine metabolism: 2, 2
- D-Alanine metabolism: 2, 2
- Sulfur metabolism: 2, 2
- acetoin degradation: 2, 4
- (aminomethyl)phosphonate degradation: 1, 1
- Ubiquinone and other terpenoid-quinone biosynthesis: 1, 1
- pyruvate fermentation to acetate and lactate I: 1, 4
- Carbon fixation in photosynthetic organisms: 1, 1
- Synthesis and degradation of ketone bodies: 1, 1
- superpathway of branched chain amino acid biosynthesis: 1, 1
- superpathway of chorismate metabolism: 1, 1
- Ascorbate and aldarate metabolism: 1, 1
- Butirosin and neomycin biosynthesis: 1, 1
- Nitrogen metabolism: 1, 2
- Fatty Acid Degradation: 1, 1
- superoxide radicals degradation: 1, 1
- Biomass and maintenance functions: 1, 0